Pathway: Biosynthesis of secondary metabolites - Leucobacter triazinivorans (part 2 of 2)
KEGG pathway ltr01110
Organism: Leucobacter triazinivorans (Prokaryotes > Bacteria > Actinomycetota > Leucobacter)
The steps and any description are KEGG's general ones. This genome's genes are matched to them by orthology.

## Further reactions
- cis-beta-D-Glucosyl-2-hydroxycinnamate <=> cis-2-Hydroxycinnamate. cis-beta-D-Glucosyl-2-hydroxycinnamate + H2O <=> cis-2-Hydroxycinnamate + D-Glucose (R04998, EC 3.2.1.21). Catalysed by beta-glucosidase: EVS81_09880.
- Acetaldehyde <=> Acetate. Acetaldehyde + NADP+ + H2O <=> Acetate + NADPH + H+ (R00711, EC 1.2.1.-). Catalysed by aldehyde dehydrogenase: EVS81_14465.
- Malonyl-CoA <=> Dodecanoyl-[acyl-carrier protein]. Malonyl-CoA + Acetyl-CoA <=> Dodecanoyl-[acyl-carrier protein] (R11671). Catalysed by 3-oxoacyl-[acyl-carrier protein] reductase: EVS81_04390, EVS81_09320; [acyl-carrier-protein] S-malonyltransferase: EVS81_00355.
- L-Aspartate <=> Oxaloacetate. L-Aspartate + 2-Oxoglutarate <=> Oxaloacetate + L-Glutamate (R00355, EC 2.6.1.1). Catalysed by aspartate aminotransferase: EVS81_11355.
- Pyruvate <=> Phosphoenolpyruvate. ATP + Pyruvate <=> ADP + Phosphoenolpyruvate (R00200, EC 2.7.1.40). Catalysed by pyruvate kinase: pyk (EVS81_14905).
- Pyruvate <=> Acetyl-CoA. Pyruvate + CoA + NAD+ <=> Acetyl-CoA + CO2 + NADH + H+ (R00209, EC 1.2.1.104). Catalysed by pyruvate dehydrogenase E1 component: aceE (EVS81_00365), EVS81_04920; dihydrolipoyl dehydrogenase: lpdA; pyruvate dehydrogenase E2 component (dihydrolipoyllysine-residue acetyltransferase): sucB (EVS81_00495), EVS81_09675.
- Oxaloacetate <=> Phosphoenolpyruvate. GTP + Oxaloacetate <=> GDP + Phosphoenolpyruvate + CO2 (R00431, EC 4.1.1.32). Catalysed by phosphoenolpyruvate carboxykinase (GTP): EVS81_03280.
- Oxaloacetate <=> Phosphoenolpyruvate. ITP + Oxaloacetate <=> IDP + Phosphoenolpyruvate + CO2 (R00726, EC 4.1.1.32). Catalysed by phosphoenolpyruvate carboxykinase (GTP): EVS81_03280.
- 3,4-Dihydroxy-L-phenylalanine <=> Dopamine. 3,4-Dihydroxy-L-phenylalanine <=> Dopamine + CO2 (R02080, EC 4.1.1.28). Catalysed by aromatic-L-amino-acid/L-tryptophan decarboxylase: EVS81_13430.
- Dopamine <=> 3,4-Dihydroxyphenylacetaldehyde. Dopamine + H2O + Oxygen <=> 3,4-Dihydroxyphenylacetaldehyde + Ammonia + Hydrogen peroxide (R04300, EC 1.4.3.21, 1.4.3.4). Catalysed by monoamine oxidase: EVS81_11205; primary-amine oxidase: EVS81_13735.
- L-Tyrosine <=> 3-(4-Hydroxyphenyl)pyruvate. L-Tyrosine + 2-Oxoglutarate <=> 3-(4-Hydroxyphenyl)pyruvate + L-Glutamate (R00734, EC 2.6.1.1, 2.6.1.9). Catalysed by aspartate aminotransferase: EVS81_11355; histidinol-phosphate aminotransferase: EVS81_02610, hisC, EVS81_09075.
- L-Tyrosine <=> Tyramine. L-Tyrosine <=> Tyramine + CO2 (R00736, EC 4.1.1.28). Catalysed by aromatic-L-amino-acid/L-tryptophan decarboxylase: EVS81_13430.
- Isopentenyl diphosphate + Geranyl diphosphate <=> 2-cis,6-trans-Farnesyl diphosphate. Geranyl diphosphate + Isopentenyl diphosphate <=> 2-cis,6-trans-Farnesyl diphosphate + Diphosphate (R08528, EC 2.5.1.68). Catalysed by short-chain Z-isoprenyl diphosphate synthase: uppS (EVS81_11890).
- Dimethylallyl diphosphate <=> tRNA containing 6-isopentenyladenosine. Dimethylallyl diphosphate + tRNA adenine <=> Diphosphate + tRNA containing 6-isopentenyladenosine (R01122, EC 2.5.1.75). Catalysed by tRNA dimethylallyltransferase: miaA (EVS81_02710).
- Dimethylallyl diphosphate <=> 1-Hydroxy-2-methyl-2-butenyl 4-diphosphate. Dimethylallyl diphosphate + 2 Oxidized ferredoxin + H2O <=> 1-Hydroxy-2-methyl-2-butenyl 4-diphosphate + 2 Reduced ferredoxin + 2 H+ (R08210, EC 1.17.7.4). Catalysed by 4-hydroxy-3-methylbut-2-en-1-yl diphosphate reductase: EVS81_05360.
- Menaquinone <=> Menaquinol. Menaquinone + H+ + NADH <=> Menaquinol + NAD+ (R02964, EC 1.6.5.2). Catalysed by NAD(P)H dehydrogenase (quinone): EVS81_05320; NAD(P)H dehydrogenase (quinone): EVS81_09540.
- 6-Amino-6-deoxyfutalosine <=> Futalosine. 6-Amino-6-deoxyfutalosine + H2O <=> Futalosine + Ammonia (R10695, EC 3.5.4.40). Catalysed by aminodeoxyfutalosine deaminase: EVS81_02165.
- Phenazine-1-carboxylate <=> 1-Hydroxyphenazine. Phenazine-1-carboxylate + NADH + Oxygen + H+ <=> 1-Hydroxyphenazine + NAD+ + CO2 + H2O (R11578, EC 1.14.13.218). Catalysed by 5-methylphenazine-1-carboxylate 1-monooxygenase: EVS81_13845.
- Isochorismate <=> Salicylate. Isochorismate <=> Salicylate + Pyruvate (R06602, EC 4.2.99.21). Catalysed by isochorismate pyruvate lyase: EVS81_05925.
- Phylloquinol <=> Phylloquinone. Phylloquinone + NADH + H+ <=> Phylloquinol + NAD+ (R03816, EC 1.6.5.2). Catalysed by NAD(P)H dehydrogenase (quinone): EVS81_05320; NAD(P)H dehydrogenase (quinone): EVS81_09540.
- L-Valine <=> 3-Methyl-2-oxobutanoic acid. L-Valine + Pyruvate <=> 3-Methyl-2-oxobutanoic acid + L-Alanine (R01215, EC 2.6.1.66). Catalysed by alanine-synthesizing transaminase: EVS81_10030.
- 2-Oxoglutarate <=> Succinyl-CoA. 2-Oxoglutarate + CoA + NAD+ <=> Succinyl-CoA + CO2 + NADH + H+ (R08549, EC 1.2.1.105). Catalysed by dihydrolipoyl dehydrogenase: lpdA; multifunctional 2-oxoglutarate metabolism enzyme: EVS81_03475.
- L-Glutamate <=> 2-Oxoglutarate. 2 L-Glutamate + NADP+ <=> L-Glutamine + 2-Oxoglutarate + NADPH + H+ (R00114, EC 1.4.1.13). Catalysed by glutamate synthase (NADPH) large chain: gltB (EVS81_01165); glutamate synthase (NADPH) small chain: EVS81_01160.
- L-Glutamate <=> L-Glutamyl 5-phosphate. ATP + L-Glutamate <=> ADP + L-Glutamyl 5-phosphate (R00239, EC 2.7.2.11). Catalysed by glutamate 5-kinase: proB (EVS81_14975).
- L-Glutamate <=> N-Acetyl-L-glutamate. Acetyl-CoA + L-Glutamate <=> CoA + N-Acetyl-L-glutamate (R00259, EC 2.3.1.1). Catalysed by amino-acid N-acetyltransferase: EVS81_05515; glutamate N-acetyltransferase / amino-acid N-acetyltransferase: argJ (EVS81_02435).
- N-Acetyl-L-glutamate <=> N-Acetyl-L-glutamate 5-phosphate. ATP + N-Acetyl-L-glutamate <=> ADP + N-Acetyl-L-glutamate 5-phosphate (R02649, EC 2.7.2.8). Catalysed by acetylglutamate kinase: argB (EVS81_02430).
- Uroporphyrinogen I <=> Coproporphyrinogen I. Uroporphyrinogen I <=> Coproporphyrinogen I + 4 CO2 (R04972, EC 4.1.1.37). Catalysed by uroporphyrinogen decarboxylase: hemE.
- Coproporphyrinogen III <=> Coproporphyrin III. Coproporphyrinogen III + 3 Oxygen <=> Coproporphyrin III + 3 Hydrogen peroxide (R04178, EC 1.3.3.15). Catalysed by protoporphyrinogen/coproporphyrinogen III oxidase: EVS81_06815, EVS81_08105.
- Heme <=> Heme O. Heme + H2O + trans,trans-Farnesyl diphosphate <=> Heme O + Diphosphate (R07411, EC 2.5.1.141). Catalysed by heme o synthase: EVS81_00920.
- Heme O <=> Heme A. Heme O + H2O + 2 Acceptor <=> Heme A + 2 Reduced acceptor (R07412, EC 1.17.99.9). Catalysed by heme a synthase: EVS81_00940.
- Heme <=> Biliverdin. Heme + 6 Reduced ferredoxin + 3 Oxygen + 6 H+ <=> Biliverdin + Fe2+ + CO + 6 Oxidized ferredoxin + 3 H2O (R11579, EC 1.14.15.20). Catalysed by heme oxygenase (biliverdin-producing, ferredoxin): EVS81_10335.
- 3-Phospho-D-glycerate <=> 3-Phospho-D-glyceroyl phosphate. ATP + 3-Phospho-D-glycerate <=> ADP + 3-Phospho-D-glyceroyl phosphate (R01512, EC 2.7.2.3). Catalysed by phosphoglycerate kinase: EVS81_00870.
- 3-Phospho-D-glycerate <=> 3-Phosphonooxypyruvate. 3-Phospho-D-glycerate + NAD+ <=> 3-Phosphonooxypyruvate + NADH + H+ (R01513, EC 1.1.1.95). Catalysed by D-3-phosphoglycerate dehydrogenase / 2-oxoglutarate reductase: EVS81_02825, EVS81_09290, EVS81_09790.
- L-Serine <=> Pyruvate. L-Serine <=> Pyruvate + Ammonia (R00220, EC 4.3.1.19). Catalysed by threonine dehydratase: EVS81_11840.
- L-Serine <=> O-Phospho-L-serine. O-Phospho-L-serine + H2O <=> L-Serine + Orthophosphate (R00582, EC 3.1.3.3). Catalysed by phosphoserine phosphatase: serB (EVS81_01025).
- O-Phospho-L-serine <=> 3-Phosphonooxypyruvate. O-Phospho-L-serine + 2-Oxoglutarate <=> 3-Phosphonooxypyruvate + L-Glutamate (R04173, EC 2.6.1.52). Catalysed by phosphoserine aminotransferase: EVS81_12165.
- L-Cystathionine <=> L-Homocysteine. L-Cystathionine + H2O <=> L-Homocysteine + Ammonia + Pyruvate (R01286, EC 4.4.1.13). Catalysed by cysteine-S-conjugate beta-lyase: EVS81_05480, EVS81_07485.
- 2-(2'-Methylthio)ethylmalic acid <=> 3-(2'-Methylthio)ethylmalic acid (R08620, EC 4.2.1.170). Catalysed by 3-isopropylmalate/(R)-2-methylmalate dehydratase large subunit: leuC.
- 2-Oxo-5-methylthiopentanoic acid <=> Homomethionine. 2-Oxo-5-methylthiopentanoic acid + L-Amino acid <=> Homomethionine + 2-Oxo acid (R08622, EC 2.6.1.-). Catalysed by branched-chain amino acid aminotransferase: EVS81_14445.
- L-Homocysteine <=> L-Methionine. 5-Methyltetrahydropteroyltri-L-glutamate + L-Homocysteine <=> Tetrahydropteroyltri-L-glutamate + L-Methionine (R04405, EC 2.1.1.14). Catalysed by 5-methyltetrahydropteroyltriglutamate--homocysteine methyltransferase: metE (EVS81_02660).
- D-Glycerate <=> 2-Phospho-D-glycerate. D-Glycerate + ATP <=> 2-Phospho-D-glycerate + ADP (R08572, EC 2.7.1.165). Catalysed by glycerate 2-kinase: EVS81_10665.
- 2-Phospho-D-glycerate <=> Phosphoenolpyruvate. 2-Phospho-D-glycerate <=> Phosphoenolpyruvate + H2O (R00658, EC 4.2.1.11). Catalysed by enolase 1/2/3: EVS81_03305.
- 2-Phospho-D-glycerate <=> 3-Phospho-D-glycerate (R01518, EC 5.4.2.11). Catalysed by 2,3-bisphosphoglycerate-dependent phosphoglycerate mutase: EVS81_12445.
- Ammonia <=> L-Glutamine. L-Glutamine + H2O <=> L-Glutamate + Ammonia (R00256, EC 3.5.1.2, 6.3.5.5). Catalysed by glutaminase: EVS81_14295; carbamoyl-phosphate synthase large subunit: carB; carbamoyl-phosphate synthase small subunit: carA; phosphoribosylformylglycinamidine synthase subunit PurQ / glutaminase: purQ (EVS81_06795).
- L-Proline <=> (S)-1-Pyrroline-5-carboxylate. L-Proline + NAD+ <=> (S)-1-Pyrroline-5-carboxylate + NADH + H+ (R01248, EC 1.5.1.2). Catalysed by pyrroline-5-carboxylate reductase: proC (EVS81_10705).
- L-Proline <=> (S)-1-Pyrroline-5-carboxylate. L-Proline + NADP+ <=> (S)-1-Pyrroline-5-carboxylate + NADPH + H+ (R01251, EC 1.5.1.2). Catalysed by pyrroline-5-carboxylate reductase: proC.
- L-Proline <=> (S)-1-Pyrroline-5-carboxylate. L-Proline + Quinone <=> (S)-1-Pyrroline-5-carboxylate + Hydroquinone (R01253, EC 1.5.5.2). Catalysed by RHH-type transcriptional regulator, proline utilization regulon repressor / proline dehydrogenase / delta 1-pyrroline-5-carboxylate dehydrogenase: EVS81_08175, EVS81_11555.
- ATP + Glycerol <=> ADP + sn-Glycerol 3-phosphate (R00847, EC 2.7.1.30). Catalysed by glycerol kinase: glpK (EVS81_01820).
- Links sn-Glycerol 3-phosphate and Glycerol. sn-Glycerol 3-phosphate + H2O <=> Glycerol + Orthophosphate (R00841, EC 3.1.3.21). Catalysed by glycerol-1-phosphatase: EVS81_06465.
- Links D-Glyceraldehyde and D-Glycerate. D-Glyceraldehyde + NAD+ + H2O <=> D-Glycerate + NADH + H+ (R01752, EC 1.2.1.3). Catalysed by aldehyde dehydrogenase (NAD+): EVS81_11830.
- Phosphatidate <=> CDP-diacylglycerol. CTP + Phosphatidate <=> Diphosphate + CDP-diacylglycerol (R01799, EC 2.7.7.41). Catalysed by phosphatidate cytidylyltransferase: EVS81_01895.
- Phosphatidate <=> 1-Acyl-sn-glycerol 3-phosphate. Phosphatidate + CoA <=> 1-Acyl-sn-glycerol 3-phosphate + Acyl-CoA (R02241, EC 2.3.1.51). Catalysed by 1-acyl-sn-glycerol-3-phosphate acyltransferase: EVS81_04330, EVS81_14635.
- 1,2-Diacyl-sn-glycerol <=> Phosphatidate. ATP + 1,2-Diacyl-sn-glycerol <=> ADP + Phosphatidate (R02240, EC 2.7.1.107). Catalysed by diacylglycerol kinase (ATP): EVS81_07435, EVS81_11060.
- ADP <=> ATP. ATP + NDP <=> ADP + Nucleoside triphosphate (R00331, EC 2.7.4.6). Catalysed by nucleoside-diphosphate kinase: EVS81_00800.
- L-Glutamate 5-semialdehyde <=> L-Glutamyl 5-phosphate. L-Glutamate 5-semialdehyde + Orthophosphate + NADP+ <=> L-Glutamyl 5-phosphate + NADPH + H+ (R03313, EC 1.2.1.41). Catalysed by glutamate-5-semialdehyde dehydrogenase: EVS81_14980.
- N-Acetyl-L-glutamate 5-semialdehyde <=> N-Acetyl-L-glutamate 5-phosphate. N-Acetyl-L-glutamate 5-semialdehyde + Orthophosphate + NADP+ <=> N-Acetyl-L-glutamate 5-phosphate + NADPH + H+ (R03443, EC 1.2.1.38). Catalysed by N-acetyl-gamma-glutamyl-phosphate reductase: EVS81_02440.
- N-Methylputrescine <=> 1-Methylpyrrolinium. N-Methylputrescine + Oxygen + H+ <=> 1-Methylpyrrolinium + Hydrogen peroxide + Ammonia (R04027, EC 1.4.3.21). Catalysed by primary-amine oxidase: EVS81_13735.
- sn-Glycerol 3-phosphate <=> Glycerone phosphate. sn-Glycerol 3-phosphate + NAD+ <=> Glycerone phosphate + NADH + H+ (R00842, EC 1.1.1.94). Catalysed by glycerol-3-phosphate dehydrogenase (NAD(P)+): EVS81_15315.
- sn-Glycerol 3-phosphate <=> Glycerone phosphate. sn-Glycerol 3-phosphate + NADP+ <=> Glycerone phosphate + NADPH + H+ (R00844, EC 1.1.1.94). Catalysed by glycerol-3-phosphate dehydrogenase (NAD(P)+): EVS81_15315.
- sn-Glycerol 3-phosphate <=> Glycerone phosphate. sn-Glycerol 3-phosphate + FAD <=> Glycerone phosphate + FADH2 (R00848, EC 1.1.5.3). Catalysed by glycerol-3-phosphate dehydrogenase: EVS81_01815.
- D-Ribulose 5-phosphate <=> D-Xylulose 5-phosphate (R01529, EC 5.1.3.1). Catalysed by ribulose-phosphate 3-epimerase: rpe (EVS81_14845).
- 2-Polyprenyl-6-methoxy-1,4-benzoquinone <=> 2-Polyprenyl-3-methyl-6-methoxy-1,4-benzoquinone. 2-Polyprenyl-6-methoxy-1,4-benzoquinone + S-Adenosyl-L-methionine <=> 2-Polyprenyl-3-methyl-6-methoxy-1,4-benzoquinone + S-Adenosyl-L-homocysteine (R08774). Catalysed by demethylmenaquinone methyltransferase / 2-methoxy-6-polyprenyl-1,4-benzoquinol methylase: ubiE.
- D-Fructose 6-phosphate <=> D-Fructose 1,6-bisphosphate. ATP + D-Fructose 6-phosphate <=> ADP + D-Fructose 1,6-bisphosphate (R00756, EC 2.7.1.11). Catalysed by ATP-dependent phosphofructokinase / diphosphate-dependent phosphofructokinase: EVS81_11810.
- D-Fructose 1,6-bisphosphate <=> Glycerone phosphate + D-Glyceraldehyde 3-phosphate (R01068, EC 4.1.2.13). Catalysed by fructose-bisphosphate aldolase, class II: fbaA (EVS81_05340).
- D-Glyceraldehyde 3-phosphate <=> Glycerone phosphate (R01015, EC 5.3.1.1). Catalysed by triosephosphate isomerase (TIM): EVS81_00875.
- D-Glyceraldehyde 3-phosphate <=> 3-Phospho-D-glyceroyl phosphate. D-Glyceraldehyde 3-phosphate + Orthophosphate + NAD+ <=> 3-Phospho-D-glyceroyl phosphate + NADH + H+ (R01061, EC 1.2.1.12). Catalysed by glyceraldehyde 3-phosphate dehydrogenase (phosphorylating): EVS81_00420, gap (EVS81_02905).
- D-Glyceraldehyde 3-phosphate + D-Fructose 6-phosphate <=> D-Erythrose 4-phosphate + D-Xylulose 5-phosphate. D-Fructose 6-phosphate + D-Glyceraldehyde 3-phosphate <=> D-Erythrose 4-phosphate + D-Xylulose 5-phosphate (R01067, EC 2.2.1.1). Catalysed by transketolase: EVS81_00915.
- D-Glyceraldehyde 3-phosphate + Sedoheptulose 7-phosphate <=> D-Xylulose 5-phosphate + D-Ribose 5-phosphate. Sedoheptulose 7-phosphate + D-Glyceraldehyde 3-phosphate <=> D-Ribose 5-phosphate + D-Xylulose 5-phosphate (R01641, EC 2.2.1.1). Catalysed by transketolase: EVS81_00915.
- D-Ribose 5-phosphate <=> 5-Phospho-alpha-D-ribose 1-diphosphate. ATP + D-Ribose 5-phosphate <=> AMP + 5-Phospho-alpha-D-ribose 1-diphosphate (R01049, EC 2.7.6.1). Catalysed by ribose-phosphate pyrophosphokinase: EVS81_13510.
- D-Ribose 5-phosphate <=> D-Ribulose 5-phosphate (R01056, EC 5.3.1.6). Catalysed by ribose 5-phosphate isomerase B: EVS81_01250.
- D-Glyceraldehyde 3-phosphate + Sedoheptulose 7-phosphate <=> D-Erythrose 4-phosphate + D-Fructose 6-phosphate. Sedoheptulose 7-phosphate + D-Glyceraldehyde 3-phosphate <=> D-Erythrose 4-phosphate + D-Fructose 6-phosphate (R08575, EC 2.2.1.2). Catalysed by transaldolase: tal (EVS81_00910).
- D-Fructose 6-phosphate <=> D-Fructose 1,6-bisphosphate. D-Fructose 1,6-bisphosphate + H2O <=> D-Fructose 6-phosphate + Orthophosphate (R00762, EC 3.1.3.11). Catalysed by fructose-1,6-bisphosphatase II: glpX (EVS81_05335).
- D-Fructose 6-phosphate <=> D-Fructose 1,6-bisphosphate. Diphosphate + D-Fructose 6-phosphate <=> Orthophosphate + D-Fructose 1,6-bisphosphate (R00764, EC 2.7.1.90). Catalysed by ATP-dependent phosphofructokinase / diphosphate-dependent phosphofructokinase: EVS81_11810.
- 2-Oxoadipate <=> Glutaryl-CoA. 2-Oxoadipate + CoA + NAD+ <=> Glutaryl-CoA + CO2 + NADH + H+ (R01933, EC 1.2.1.-). Catalysed by dihydrolipoyl dehydrogenase: lpdA.
- Glutaryl-CoA <=> Crotonoyl-CoA. Glutaryl-CoA + Electron-transferring flavoprotein <=> Crotonoyl-CoA + Reduced electron-transferring flavoprotein + CO2 (R02488, EC 1.3.8.6). Catalysed by glutaryl-CoA dehydrogenase: EVS81_05445, EVS81_13450.
- Indole <=> L-Tryptophan. L-Serine + Indole <=> L-Tryptophan + H2O (R00674, EC 4.2.1.20). Catalysed by tryptophan synthase alpha chain: EVS81_14895; tryptophan synthase beta chain: trpB.
- L-Arginine <=> Urea + L-Ornithine. L-Arginine + H2O <=> L-Ornithine + Urea (R00551, EC 3.5.3.1). Catalysed by arginase: EVS81_02240.
- Urea <=> Urea-1-carboxylate. ATP + Urea + HCO3- <=> ADP + Orthophosphate + Urea-1-carboxylate (R00774, EC 6.3.4.6). Catalysed by urea/guanidine carboxylase: EVS81_08325.
- L-Arginine <=> Agmatine. L-Arginine <=> Agmatine + CO2 (R00566, EC 4.1.1.19). Catalysed by arginine decarboxylase: EVS81_02135, EVS81_11975, EVS81_13455, EVS81_14075.
- Agmatine <=> N-Carbamoylputrescine. Agmatine + H2O <=> N-Carbamoylputrescine + Ammonia (R01416, EC 3.5.3.12). Catalysed by agmatine deiminase: EVS81_03555.
- Propanoyl-CoA <=> (S)-Methylmalonyl-CoA. ATP + Propanoyl-CoA + HCO3- <=> ADP + Orthophosphate + (S)-Methylmalonyl-CoA (R01859, EC 6.4.1.3). Catalysed by acetyl-CoA/propionyl-CoA/long-chain acyl-CoA carboxylase, biotin carboxylase, biotin carboxyl carrier protein: EVS81_07525; propionyl-CoA/long-chain acyl-CoA carboxylase carboxyl transferase subunit: EVS81_07405.
- Prephenate <=> 3-(4-Hydroxyphenyl)pyruvate. Prephenate + NAD+ <=> 3-(4-Hydroxyphenyl)pyruvate + CO2 + NADH + H+ (R01728, EC 1.3.1.12). Catalysed by prephenate dehydrogenase: EVS81_06390.
- Isocitrate <=> Oxalosuccinate. Isocitrate + NADP+ <=> Oxalosuccinate + NADPH + H+ (R01899, EC 1.1.1.42). Catalysed by isocitrate dehydrogenase: EVS81_07115.
- Oxalosuccinate <=> 2-Oxoglutarate. Oxalosuccinate <=> 2-Oxoglutarate + CO2 (R00268, EC 1.1.1.42). Catalysed by isocitrate dehydrogenase: EVS81_07115.
- (S)-Malate <=> Oxaloacetate. (S)-Malate + Quinone <=> Oxaloacetate + Hydroquinone (R00361, EC 1.1.5.4). Catalysed by malate dehydrogenase (quinone): EVS81_11960.
- (S)-Malate <=> Fumarate. (S)-Malate <=> Fumarate + H2O (R01082, EC 4.2.1.2). Catalysed by fumarate hydratase, class II: EVS81_05385.
- D-Glucose 1-phosphate <=> alpha-D-Glucose 6-phosphate (R00959, EC 5.4.2.2). Catalysed by phosphoglucomutase: EVS81_11050.
- alpha-D-Glucose 6-phosphate <=> beta-D-Glucose 6-phosphate (R02739, EC 5.3.1.9). Catalysed by glucose-6-phosphate isomerase: EVS81_00905.
- beta-D-Glucose 6-phosphate <=> D-Glucono-1,5-lactone 6-phosphate. beta-D-Glucose 6-phosphate + NADP+ <=> D-Glucono-1,5-lactone 6-phosphate + NADPH + H+ (R02736, EC 1.1.1.363, 1.1.1.49). Catalysed by glucose-6-phosphate 1-dehydrogenase: EVS81_00970.
- D-Glucono-1,5-lactone 6-phosphate <=> 6-Phospho-D-gluconate. D-Glucono-1,5-lactone 6-phosphate + H2O <=> 6-Phospho-D-gluconate (R02035, EC 3.1.1.31). Catalysed by 6-phosphogluconolactonase: pgl (EVS81_00985).
- 6-Phospho-D-gluconate <=> D-Ribulose 5-phosphate. 6-Phospho-D-gluconate + NADP+ <=> D-Ribulose 5-phosphate + CO2 + NADPH + H+ (R01528, EC 1.1.1.44). Catalysed by 6-phosphogluconate dehydrogenase: gndA (EVS81_00980).
- 6-Phospho-D-gluconate <=> D-Ribulose 5-phosphate. 6-Phospho-D-gluconate + NAD+ <=> D-Ribulose 5-phosphate + CO2 + NADH + H+ (R10221, EC 1.1.1.343). Catalysed by 6-phosphogluconate dehydrogenase: gndA.
- beta-D-Glucose 6-phosphate <=> D-Glucono-1,5-lactone 6-phosphate. beta-D-Glucose 6-phosphate + NAD+ <=> D-Glucono-1,5-lactone 6-phosphate + NADH + H+ (R10907, EC 1.1.1.363). Catalysed by glucose-6-phosphate 1-dehydrogenase: EVS81_00970.
- alpha-D-Glucose 6-phosphate <=> beta-D-Fructose 6-phosphate (R02740, EC 5.3.1.9). Catalysed by glucose-6-phosphate isomerase: EVS81_00905.
- alpha-D-Glucose 6-phosphate <=> D-Fructose 6-phosphate (R13199, EC 5.3.1.9). Catalysed by glucose-6-phosphate isomerase: EVS81_00905.
- D-Glucose 1-phosphate <=> D-Glucose 6-phosphate (R08639, EC 5.4.2.2). Catalysed by phosphoglucomutase: EVS81_11050.
- D-Glucose 6-phosphate <=> D-Glucose. ATP + D-Glucose <=> ADP + D-Glucose 6-phosphate (R00299, EC 2.7.1.2). Catalysed by glucokinase: EVS81_07160.
- D-Glucose 6-phosphate <=> D-Fructose 6-phosphate (R00771, EC 5.3.1.9). Catalysed by glucose-6-phosphate isomerase: EVS81_00905.
- D-Glucose 6-phosphate <=> 1D-myo-Inositol 3-phosphate (R07324, EC 5.5.1.4). Catalysed by myo-inositol-1-phosphate synthase: EVS81_09345.
- 1D-myo-Inositol 3-phosphate <=> myo-Inositol. 1D-myo-Inositol 3-phosphate + H2O <=> myo-Inositol + Orthophosphate (R01187, EC 3.1.3.25). Catalysed by myo-inositol-1(or 4)-monophosphatase: EVS81_03055, EVS81_09350.
- myo-Inositol <=> 2,4,6/3,5-Pentahydroxycyclohexanone. myo-Inositol + NAD+ <=> 2,4,6/3,5-Pentahydroxycyclohexanone + NADH + H+ (R01183, EC 1.1.1.18). Catalysed by myo-inositol 2-dehydrogenase / D-chiro-inositol 1-dehydrogenase: EVS81_09220, iolG (EVS81_09260).
- alpha,alpha-Trehalose <=> D-Glucose. alpha,alpha-Trehalose + Orthophosphate <=> D-Glucose + beta-D-Glucose 1-phosphate (R02727, EC 2.4.1.64). Catalysed by alpha,alpha-trehalose phosphorylase: EVS81_02420.
- L-Homoserine <=> O-Succinyl-L-homoserine. Succinyl-CoA + L-Homoserine <=> CoA + O-Succinyl-L-homoserine (R01777, EC 2.3.1.46). Catalysed by homoserine O-acetyltransferase/O-succinyltransferase: EVS81_03410.
- O-Succinyl-L-homoserine <=> Succinate + L-Cystathionine. O-Succinyl-L-homoserine + L-Cysteine <=> L-Cystathionine + Succinate (R03260, EC 2.5.1.48). Catalysed by cystathionine gamma-synthase: EVS81_00930.
- Succinate <=> Succinyl-CoA. ATP + Succinate + CoA <=> ADP + Orthophosphate + Succinyl-CoA (R00405, EC 6.2.1.5). Catalysed by succinyl-CoA synthetase alpha subunit: sucD (EVS81_03645); succinyl-CoA synthetase beta subunit: EVS81_03650.
- Succinate <=> Fumarate. Quinone + Succinate <=> Hydroquinone + Fumarate (R02164, EC 1.3.5.1). Catalysed by succinate dehydrogenase flavoprotein subunit: EVS81_04645, EVS81_11175; succinate dehydrogenase iron-sulfur subunit: EVS81_11180; succinate dehydrogenase cytochrome b subunit: sdhC (EVS81_11165); succinate dehydrogenase membrane anchor subunit: EVS81_11170.
- L-Threonine <=> Glycine. L-Threonine <=> Glycine + Acetaldehyde (R00751, EC 4.1.2.48). Catalysed by threonine aldolase: EVS81_08050.
- L-Threonine <=> 2-Oxobutanoate. L-Threonine <=> 2-Oxobutanoate + Ammonia (R00996, EC 4.3.1.19). Catalysed by threonine dehydratase: EVS81_11840.
- Fe-coproporphyrin III <=> Coproporphyrin III. Fe-coproporphyrin III + 2 H+ <=> Coproporphyrin III + Fe2+ (R11329, EC 4.99.1.9). Catalysed by protoporphyrin/coproporphyrin ferrochelatase: EVS81_00320, EVS81_03450.
- Aminofructose 6-phosphate <=> Iminoerythrose 4-phosphate. Aminofructose 6-phosphate + D-Ribose 5-phosphate <=> Iminoerythrose 4-phosphate + Sedoheptulose 7-phosphate (R06590, EC 2.2.1.1). Catalysed by transketolase: EVS81_00915.
- Cadaverine <=> 5-Aminopentanal. Cadaverine + H2O + Oxygen <=> 5-Aminopentanal + Ammonia + Hydrogen peroxide (R06740, EC 1.4.3.21). Catalysed by primary-amine oxidase: EVS81_13735.
- AMP <=> ADP. ATP + AMP <=> 2 ADP (R00127, EC 2.7.4.3). Catalysed by adenylate kinase: EVS81_04020.
- IMP <=> 1-(5'-Phosphoribosyl)-5-formamido-4-imidazolecarboxamide. IMP + H2O <=> 1-(5'-Phosphoribosyl)-5-formamido-4-imidazolecarboxamide (R01127, EC 3.5.4.10). Catalysed by phosphoribosylaminoimidazolecarboxamide formyltransferase / IMP cyclohydrolase: purH (EVS81_03600).
- IMP <=> Xanthosine 5'-phosphate. IMP + NAD+ + H2O <=> Xanthosine 5'-phosphate + NADH + H+ (R01130, EC 1.1.1.205). Catalysed by IMP dehydrogenase: EVS81_03730, guaB (EVS81_03735).
- Xanthosine 5'-phosphate <=> Xanthine. Xanthosine 5'-phosphate + Diphosphate <=> Xanthine + 5-Phospho-alpha-D-ribose 1-diphosphate (R02142, EC 2.4.2.8). Catalysed by hypoxanthine phosphoribosyltransferase: hpt (EVS81_05640).
- Xanthosine 5'-phosphate <=> Xanthosine. Xanthosine 5'-phosphate + H2O <=> Xanthosine + Orthophosphate (R02719, EC 3.1.3.5). Catalysed by 5'-nucleotidase: EVS81_11045.
- Xanthosine <=> Xanthine. Xanthosine + Orthophosphate <=> Xanthine + alpha-D-Ribose 1-phosphate (R02297, EC 2.4.2.1). Catalysed by purine-nucleoside phosphorylase: EVS81_11250.
- L-Asparagine <=> L-Aspartate. L-Asparagine + H2O <=> L-Aspartate + Ammonia (R00485, EC 3.5.1.1). Catalysed by L-asparaginase: EVS81_03675.
- Ethanol <=> Acetaldehyde. Ethanol + NAD+ <=> Acetaldehyde + NADH + H+ (R00754, EC 1.1.1.1). Catalysed by S-(hydroxymethyl)glutathione dehydrogenase / alcohol dehydrogenase: EVS81_04465, EVS81_04900, EVS81_05875, EVS81_06515, EVS81_09625, EVS81_13970; alcohol dehydrogenase, propanol-preferring: EVS81_07705.
- 5-Phosphoribosylamine <=> 5-Phospho-alpha-D-ribose 1-diphosphate. 5-Phosphoribosylamine + Diphosphate + L-Glutamate <=> L-Glutamine + 5-Phospho-alpha-D-ribose 1-diphosphate + H2O (R01072, EC 2.4.2.14). Catalysed by amidophosphoribosyltransferase: EVS81_06750.
- L-Leucine <=> 4-Methyl-2-oxopentanoate. L-Leucine + 2-Oxoglutarate <=> 4-Methyl-2-oxopentanoate + L-Glutamate (R01090, EC 2.6.1.42). Catalysed by branched-chain amino acid aminotransferase: EVS81_14445.
- Butanoyl-CoA <=> Crotonoyl-CoA. Butanoyl-CoA + FAD <=> FADH2 + Crotonoyl-CoA (R01175, EC 1.3.3.6). Catalysed by acyl-CoA oxidase: EVS81_12475.
- beta-D-Glucose <=> beta-D-Glucose 6-phosphate. ATP + beta-D-Glucose <=> ADP + beta-D-Glucose 6-phosphate (R01600, EC 2.7.1.2). Catalysed by glucokinase: EVS81_07160.
- beta-D-Glucose <=> beta-D-Glucose 6-phosphate. Polyphosphate + beta-D-Glucose <=> Polyphosphate + beta-D-Glucose 6-phosphate (R02187, EC 2.7.1.63). Catalysed by polyphosphate glucokinase: EVS81_10115.
- Apo-[acyl-carrier protein] <=> Acyl-carrier protein. CoA + Apo-[acyl-carrier protein] <=> Adenosine 3',5'-bisphosphate + Acyl-carrier protein (R01625, EC 2.7.8.7). Catalysed by holo-[acyl-carrier protein] synthase: EVS81_03795.
- alpha-D-Glucose <=> alpha-D-Glucose 6-phosphate. ATP + alpha-D-Glucose <=> ADP + alpha-D-Glucose 6-phosphate (R01786, EC 2.7.1.2). Catalysed by glucokinase: EVS81_07160.
- alpha-D-Glucose <=> alpha-D-Glucose 6-phosphate. Polyphosphate + alpha-D-Glucose <=> Polyphosphate + alpha-D-Glucose 6-phosphate (R02189, EC 2.7.1.63). Catalysed by polyphosphate glucokinase: EVS81_10115.
- Prunasin <=> Mandelonitrile. Prunasin + H2O <=> Mandelonitrile + D-Glucose (R02558, EC 3.2.1.21). Catalysed by beta-glucosidase: EVS81_09880.
- (R,R)-Butane-2,3-diol <=> (R)-Acetoin. (R,R)-Butane-2,3-diol + NAD+ <=> (R)-Acetoin + NADH + H+ (R02946, EC 1.1.1.4). Catalysed by (R,R)-butanediol dehydrogenase / meso-butanediol dehydrogenase / diacetyl reductase: EVS81_09645.
- Prunasin <=> Amygdalin. Prunasin + D-Glucose <=> Amygdalin + H2O (R02985, EC 3.2.1.21). Catalysed by beta-glucosidase: EVS81_09880.
- (S)-3-Hydroxybutanoyl-CoA <=> Crotonoyl-CoA. (S)-3-Hydroxybutanoyl-CoA <=> Crotonoyl-CoA + H2O (R03026, EC 4.2.1.17). Catalysed by enoyl-CoA hydratase: EVS81_02445.
- Links (S)-2-Methylbutanoyl-CoA and CoA. (S)-2-Methylbutanoyl-CoA + Enzyme N6-(dihydrolipoyl)lysine <=> CoA + [Dihydrolipoyllysine-residue (2-methylpropanoyl)transferase] S-(2-methylbutanoyl)dihydrolipoyllysine (R03174, EC 2.3.1.168). Catalysed by 2-oxoisovalerate dehydrogenase E2 component (dihydrolipoyl transacylase): EVS81_09090.
- 5-Phosphoribosylamine <=> 5'-Phosphoribosylglycinamide. ATP + 5-Phosphoribosylamine + Glycine <=> ADP + Orthophosphate + 5'-Phosphoribosylglycinamide (R04144, EC 6.3.4.13). Catalysed by phosphoribosylamine---glycine ligase: purD (EVS81_06775).
- 5'-Phosphoribosylglycinamide <=> 5'-Phosphoribosyl-N-formylglycinamide. 10-Formyltetrahydrofolate + 5'-Phosphoribosylglycinamide <=> Tetrahydrofolate + 5'-Phosphoribosyl-N-formylglycinamide (R04325, EC 2.1.2.2). Catalysed by phosphoribosylglycinamide formyltransferase 1: EVS81_03605.
- 5'-Phosphoribosyl-N-formylglycinamide <=> 2-(Formamido)-N1-(5'-phosphoribosyl)acetamidine. ATP + 5'-Phosphoribosyl-N-formylglycinamide + L-Glutamine + H2O <=> ADP + Orthophosphate + 2-(Formamido)-N1-(5'-phosphoribosyl)acetamidine + L-Glutamate (R04463, EC 6.3.5.3). Catalysed by phosphoribosylformylglycinamidine synthase subunit PurS: purS (EVS81_06790); phosphoribosylformylglycinamidine synthase subunit PurQ / glutaminase: purQ; phosphoribosylformylglycinamidine synthase subunit PurL: purL (EVS81_06875).
- 2-(Formamido)-N1-(5'-phosphoribosyl)acetamidine <=> Aminoimidazole ribotide. ATP + 2-(Formamido)-N1-(5'-phosphoribosyl)acetamidine <=> ADP + Orthophosphate + Aminoimidazole ribotide (R04208, EC 6.3.3.1). Catalysed by phosphoribosylformylglycinamidine cyclo-ligase: EVS81_06745.
- Aminoimidazole ribotide <=> 5-Carboxyamino-1-(5-phospho-D-ribosyl)imidazole. ATP + Aminoimidazole ribotide + HCO3- <=> ADP + Orthophosphate + 5-Carboxyamino-1-(5-phospho-D-ribosyl)imidazole (R07404, EC 6.3.4.18). Catalysed by 5-(carboxyamino)imidazole ribonucleotide synthase: EVS81_11625.
- 5-Carboxyamino-1-(5-phospho-D-ribosyl)imidazole <=> 1-(5-Phospho-D-ribosyl)-5-amino-4-imidazolecarboxylate (R07405, EC 5.4.99.18). Catalysed by 5-(carboxyamino)imidazole ribonucleotide mutase: purE (EVS81_11630).
- 1-(5'-Phosphoribosyl)-5-amino-4-(N-succinocarboxamide)-imidazole <=> 1-(5'-Phosphoribosyl)-5-amino-4-imidazolecarboxamide. 1-(5'-Phosphoribosyl)-5-amino-4-(N-succinocarboxamide)-imidazole <=> Fumarate + 1-(5'-Phosphoribosyl)-5-amino-4-imidazolecarboxamide (R04559, EC 4.3.2.2). Catalysed by adenylosuccinate lyase: EVS81_09060.
- 1-(5'-Phosphoribosyl)-5-amino-4-imidazolecarboxamide <=> 1-(5'-Phosphoribosyl)-5-formamido-4-imidazolecarboxamide. 10-Formyltetrahydrofolate + 1-(5'-Phosphoribosyl)-5-amino-4-imidazolecarboxamide <=> Tetrahydrofolate + 1-(5'-Phosphoribosyl)-5-formamido-4-imidazolecarboxamide (R04560, EC 2.1.2.3). Catalysed by phosphoribosylaminoimidazolecarboxamide formyltransferase / IMP cyclohydrolase: purH.
- (2S,3S)-3-Hydroxy-2-methylbutanoyl-CoA <=> 2-Methylbut-2-enoyl-CoA. (2S,3S)-3-Hydroxy-2-methylbutanoyl-CoA <=> 2-Methylbut-2-enoyl-CoA + H2O (R04204, EC 4.2.1.17). Catalysed by enoyl-CoA hydratase: EVS81_02445.
- 2-Octaprenyl-6-methoxy-1,4-benzoquinone <=> 2-Octaprenyl-3-methyl-6-methoxy-1,4-benzoquinone. 2-Octaprenyl-6-methoxy-1,4-benzoquinone + S-Adenosyl-L-methionine <=> 2-Octaprenyl-3-methyl-6-methoxy-1,4-benzoquinone + S-Adenosyl-L-homocysteine (R04990). Catalysed by demethylmenaquinone methyltransferase / 2-methoxy-6-polyprenyl-1,4-benzoquinol methylase: ubiE.
- meso-2,3-Butanediol <=> (S)-Acetoin. meso-2,3-Butanediol + NAD+ <=> (S)-Acetoin + NADH + H+ (R10504, EC 1.1.1.-). Catalysed by (R,R)-butanediol dehydrogenase / meso-butanediol dehydrogenase / diacetyl reductase: EVS81_09645.
- Very-long-chain acyl-CoA <=> Very-long-chain alpha-carboxyacyl-CoA. ATP + Very-long-chain acyl-CoA + HCO3- <=> ADP + Orthophosphate + Very-long-chain alpha-carboxyacyl-CoA (R13256, EC 6.4.1.-). Catalysed by acetyl-CoA/propionyl-CoA/long-chain acyl-CoA carboxylase, biotin carboxylase, biotin carboxyl carrier protein: EVS81_07525; propionyl-CoA/long-chain acyl-CoA carboxylase carboxyl transferase subunit: EVS81_07405.
- UDP-glucose <=> D-Glucose 1-phosphate. UTP + D-Glucose 1-phosphate <=> Diphosphate + UDP-glucose (R00289, EC 2.7.7.9). Catalysed by UTP--glucose-1-phosphate uridylyltransferase: galU (EVS81_12300).
- UDP-glucose <=> alpha,alpha'-Trehalose 6-phosphate. UDP-glucose + alpha-D-Glucose 6-phosphate <=> UDP + alpha,alpha'-Trehalose 6-phosphate (R02737, EC 2.4.1.15). Catalysed by trehalose 6-phosphate synthase/phosphatase: EVS81_04770.
- alpha,alpha'-Trehalose 6-phosphate <=> alpha,alpha-Trehalose. alpha,alpha'-Trehalose 6-phosphate + H2O <=> alpha,alpha-Trehalose + Orthophosphate (R02778, EC 3.1.3.12). Catalysed by trehalose 6-phosphate synthase/phosphatase: EVS81_04770.
- (S)-3-Methyl-2-oxopentanoic acid + Enzyme N6-(lipoyl)lysine <=> [Dihydrolipoyllysine-residue (2-methylpropanoyl)transferase] S-(2-methylbutanoyl)dihydrolipoyllysine + CO2 (R04225, EC 1.2.4.4). Catalysed by 2-oxoisovalerate dehydrogenase E1 component subunit alpha: EVS81_09080, EVS81_13230; 2-oxoisovalerate dehydrogenase E1 component subunit beta: EVS81_09085; 2-oxoisovalerate dehydrogenase E1 component: EVS81_09670.
- Prephytoene diphosphate <=> all-trans-Phytoene + Diphosphate (R07270, EC 2.5.1.32). Catalysed by 15-cis-phytoene synthase: EVS81_07630.
- Enzyme N6-(dihydrolipoyl)lysine + NAD+ <=> Enzyme N6-(lipoyl)lysine + NADH + H+ (R07618, EC 1.8.1.4). Catalysed by dihydrolipoyl dehydrogenase: lpdA.

## Other genes on the map
- EVS81_05130: peptidase C45 [K19200]
- EVS81_05175: hypothetical protein [K19200]

## Modules complete in this genome
- Valine/isoleucine biosynthesis, pyruvate => valine / 2-oxobutanoate => isoleucine (M00019)
- Cysteine biosynthesis, serine => cysteine (M00021)
- Riboflavin biosynthesis, plants and bacteria, GTP => riboflavin/FMN/FAD (M00125)
- C10-C20 isoprenoid biosynthesis, bacteria (M00364)
- C10-C20 isoprenoid biosynthesis, archaea (M00365)
- Histidine biosynthesis, PRPP => histidine (M00026)
- Glyoxylate cycle (M00012)
- Threonine biosynthesis, aspartate => homoserine => threonine (M00018)
- C5 isoprenoid biosynthesis, mevalonate pathway (M00095)
- Leucine biosynthesis, 2-oxoisovalerate => 2-oxoisocaproate (M00432)
- dTDP-L-Rha biosynthesis, Glc-1P => dTDP-L-Rha (M00793)
